# Styrene degradation - Vibrio cholerae O27 10432-62
KEGG pathway vcz00643
Organism: Vibrio cholerae O27 10432-62 (Prokaryotes > Bacteria > other Gammaproteobacteria > Vibrio)
Derived from the reference map by orthology, which does not show that the pathway is active here.
Class: Metabolism > Xenobiotics biodegradation and metabolism

Reactions:
* Homogentisate => 4-Maleylacetoacetate. Homogentisate + Oxygen <=> 4-Maleylacetoacetate (R02519, EC 1.13.11.5). Catalysed by homogentisate 1,2-dioxygenase: VAB027_2023.
* 4-Maleylacetoacetate <=> 4-Fumarylacetoacetate (R03181, EC 5.2.1.2). Catalysed by maleylacetoacetate isomerase: maiA (VAB027_2026).
* 4-Fumarylacetoacetate => Fumarate + Acetoacetate. Acetoacetate + Fumarate <=> 4-Fumarylacetoacetate + H2O (R01364, EC 3.7.1.2). Catalysed by fumarylacetoacetate (FAA) hydrolase: VAB027_2024.
